Arginine biosynthesis - Salmonella enterica subsp. enterica serovar Typhimurium UK-1
KEGG pathway sej00220
Organism: Salmonella enterica subsp. enterica serovar Typhimurium UK-1 (Prokaryotes > Bacteria > Enterobacteria > Salmonella)
The steps and any description are KEGG's general ones. This genome's genes are matched to them by orthology.
Class: Metabolism > Amino acid metabolism

[Ornithine biosynthesis, glutamate => ornithine (module M00028, complete in this genome)]
Step 1: L-Glutamate => N-Acetyl-L-glutamate. Acetyl-CoA + L-Glutamate <=> CoA + N-Acetyl-L-glutamate (R00259, EC 2.3.1.1). Catalysed by amino-acid N-acetyltransferase: argA (STMUK_2980).
Step 2: N-Acetyl-L-glutamate => N-Acetyl-L-glutamate 5-phosphate. ATP + N-Acetyl-L-glutamate <=> ADP + N-Acetyl-L-glutamate 5-phosphate (R02649, EC 2.7.2.8). Catalysed by acetylglutamate kinase: argB (STMUK_4107).
Step 3: N-Acetyl-L-glutamate 5-phosphate => N-Acetyl-L-glutamate 5-semialdehyde. N-Acetyl-L-glutamate 5-semialdehyde + Orthophosphate + NADP+ <=> N-Acetyl-L-glutamate 5-phosphate + NADPH + H+ (R03443, EC 1.2.1.38). Catalysed by N-acetyl-gamma-glutamyl-phosphate reductase: argC (STMUK_4106).
Step 4: N-Acetyl-L-glutamate 5-semialdehyde => N-Acetylornithine. N-Acetylornithine + 2-Oxoglutarate <=> N-Acetyl-L-glutamate 5-semialdehyde + L-Glutamate (R02283, EC 2.6.1.11). Catalysed by acetylornithine/N-succinyldiaminopimelate aminotransferase: argD (STMUK_3454).
Step 5: N-Acetylornithine => L-Ornithine. N-Acetylornithine + H2O <=> Acetate + L-Ornithine (R00669, EC 3.5.1.16). Catalysed by acetylornithine deacetylase: argE (STMUK_4105).

[Arginine biosynthesis, ornithine => arginine (module M00844, complete in this genome)]
Step 1: Carbamoyl phosphate + L-Ornithine => L-Citrulline. Carbamoyl phosphate + L-Ornithine <=> Orthophosphate + L-Citrulline (R01398, EC 2.1.3.3). Catalysed by ornithine carbamoyltransferase: STMUK_4451, argI (STMUK_4455).
Step 2: L-Citrulline + L-Aspartate => N-(L-Arginino)succinate. ATP + L-Citrulline + L-Aspartate <=> AMP + Diphosphate + N-(L-Arginino)succinate (R01954, EC 6.3.4.5). Catalysed by argininosuccinate synthase: argG (STMUK_3274).
Step 3: N-(L-Arginino)succinate => L-Arginine + Fumarate. N-(L-Arginino)succinate <=> Fumarate + L-Arginine (R01086, EC 4.3.2.1). Catalysed by argininosuccinate lyase: argH (STMUK_4108).

[Ornithine-ammonia cycle (module M00978, partly present)]
Step 1: Ammonia => L-Glutamine. ATP + L-Glutamate + Ammonia <=> ADP + Orthophosphate + L-Glutamine (R00253, EC 6.3.1.2). Catalysed by glutamine synthetase: glnA (STMUK_3990).
Step 2: L-Glutamine => Carbamoyl phosphate. 2 ATP + L-Glutamine + HCO3- + H2O <=> 2 ADP + Orthophosphate + L-Glutamate + Carbamoyl phosphate (R00575, EC 6.3.5.5). Catalysed by carbamoyl-phosphate synthase large subunit: carB (STMUK_0068); carbamoyl-phosphate synthase small subunit: carA (STMUK_0067).
Step 3: Carbamoyl phosphate => L-Citrulline. Reaction R01398 (STMUK_4451, argI), as in step 1 of module M00844.
Step 4: L-Citrulline => N-(L-Arginino)succinate. Reaction R01954 (argG), as in step 2 of module M00844.
Step 5: N-(L-Arginino)succinate => L-Arginine. Reaction R01086 (argH), as in step 3 of module M00844.
Step 6: L-Arginine => CO2 + Ammonia. Reaction R13308. No gene is listed for this step.

[Further reactions]
- N-Acetyl-L-citrulline => L-Citrulline. N-Acetyl-L-citrulline + H2O <=> Acetate + L-Citrulline (R09107, EC 3.5.1.16). Catalysed by acetylornithine deacetylase: argE.
- L-Glutamate <=> Ammonia. L-Glutamate + NAD+ + H2O <=> 2-Oxoglutarate + Ammonia + NADH + H+ (R00243, EC 1.4.1.3). Catalysed by glutamate dehydrogenase (NAD(P)+): STMUK_1767.
- Ammonia <=> Carbamoyl phosphate. ATP + Ammonia + HCO3- <=> ADP + Carbamoyl phosphate + H2O (R00150, EC 2.7.2.2). Catalysed by carbamate kinase: arcC (STMUK_0539), STMUK_4452.
- L-Glutamate <=> Ammonia. L-Glutamate + NADP+ + H2O <=> 2-Oxoglutarate + Ammonia + NADPH + H+ (R00248, EC 1.4.1.3, 1.4.1.4). Catalysed by glutamate dehydrogenase (NAD(P)+): STMUK_1767; glutamate dehydrogenase (NADP+): gdhA (STMUK_1266).
- L-Arginine <=> L-Citrulline. L-Arginine + H2O <=> L-Citrulline + Ammonia (R00552, EC 3.5.3.6). Catalysed by arginine deiminase: STMUK_4453.
- L-Glutamine => Ammonia. L-Glutamine + H2O <=> L-Glutamate + Ammonia (R00256, EC 3.5.1.2, 6.3.5.5). Catalysed by glutaminase: yneH (STMUK_1490); carbamoyl-phosphate synthase large subunit: carB; carbamoyl-phosphate synthase small subunit: carA.
- 2-Oxoglutarate => L-Glutamate. L-Alanine + 2-Oxoglutarate <=> Pyruvate + L-Glutamate (R00258, EC 2.6.1.2). Catalysed by alanine-synthesizing transaminase: yfbQ (STMUK_2361).
- 2-Oxoglutarate => L-Glutamate. L-Aspartate + 2-Oxoglutarate <=> Oxaloacetate + L-Glutamate (R00355, EC 2.6.1.1). Catalysed by aspartate aminotransferase: aspC (STMUK_0964).

[Compounds on the reference map, across all species]
CO2; Ammonia; L-Glutamate; 2-Oxoglutarate; L-Aspartate; L-Arginine; L-Glutamine; L-Ornithine; Urea; Fumarate; Carbamoyl phosphate; L-Citrulline; N-Acetylornithine; N-Acetyl-L-glutamate; Urea-1-carboxylate; N-Acetyl-L-glutamate 5-semialdehyde; N-(L-Arginino)succinate; N-Acetyl-L-glutamate 5-phosphate; N-Acetyl-L-citrulline; LysW-L-glutamate; LysW-L-glutamyl 5-phosphate; LysW-L-glutamate 5-semialdehyde; LysW-L-ornithine

[Modules complete in this genome]
- Ornithine biosynthesis, glutamate => ornithine (M00028)
- Arginine biosynthesis, ornithine => arginine (M00844)

[Related pathways]
- Citrate cycle (TCA cycle); Pyrimidine metabolism; Alanine, aspartate and glutamate metabolism; Arginine and proline metabolism; D-Amino acid metabolism; Nitrogen metabolism
